AGORA2 Staphylococcus aureus M0075: genome-scale metabolic model of Staphylococcus aureus M0075 (version 2.01)
AGORA2 reconstructs the metabolism of human-associated microbes: drafts from KBase/ModelSEED refined with the DEMETER pipeline (Heinken et al. 2023, PMID 36658342).

The model has 1405 reactions, 1169 metabolites and 824 genes. Metabolites by compartment: cytosol 1003, extracellular space 166.

Subsystems (reactions, genes):
- Transport, extracellular: 190, 147
- Exchange/demand reaction: 183, 112
- Glycerophospholipid metabolism: 160, 22
- Fatty acid synthesis: 124, 11
- Cell wall biosynthesis: 74, 32
- Nucleotide interconversion: 67, 30
- Valine, leucine, and isoleucine metabolism: 33, 26
- Glycolysis/gluconeogenesis: 33, 33
- Ubiquinone and other terpenoid-quinone biosynthesis: 24, 12
- Arginine and proline metabolism: 24, 25
- Folate metabolism: 24, 18
- Pyrimidine synthesis: 23, 14
- Pyruvate metabolism: 22, 26
- Glycine, serine, alanine, and threonine metabolism: 22, 23
- Citric acid cycle: 21, 21
- Pentose phosphate pathway: 20, 19
- Methionine and cysteine metabolism: 19, 20
- Peptide metabolism: 18, 3
- Histidine metabolism: 17, 15
- Vitamin B2 metabolism: 14, 13
- Aminosugar metabolism: 13, 16
- Reactions with no subsystem: 13, 19
- Thiamine metabolism: 12, 9
- Vitamin B12 metabolism: 11, 3
- CoA synthesis: 11, 10
- Purine synthesis: 11, 12
- Phenylalanine metabolism: 11, 11
- Purine catabolism: 10, 9
- Heme synthesis: 10, 10
- Pyrimidine catabolism: 10, 4
- NAD metabolism: 10, 8
- Galactose metabolism: 9, 6
- Tryptophan metabolism: 9, 14
- Fatty acid oxidation: 9, 8
- Lysine metabolism: 8, 8
- Alanine and aspartate metabolism: 8, 8
- Terpenoid backbone biosynthesis: 8, 5
- Drug metabolism: 7, 5
- Glutamate metabolism: 7, 8
- Glyoxylate and dicarboxylate metabolism: 7, 9
- Glutathione metabolism: 6, 4
- Urea cycle: 6, 7
- Cholesterol metabolism: 6, 5
- Fructose and mannose metabolism: 6, 6
- Propanoate metabolism: 5, 7
- Butanoate metabolism: 5, 5
- Squalene and cholesterol synthesis: 5, 5
- Starch and sucrose metabolism: 5, 3
- Unassigned: 5, 4
- Beta-alanine metabolism: 4, 3
- Nucleotide salvage pathway: 4, 4
- Biotin metabolism: 4, 5
- Pentose and glucuronate interconversions: 3, 3
- Naphthalene degradation: 3, 1
- Inositol phosphate metabolism: 3, 1
- Tyrosine metabolism: 3, 4
- ROS detoxification: 3, 8
- Polycyclic aromatic hydrocarbon degradation: 2, 1
- Vitamin B6 metabolism: 2, 3
- Aminobenzoate degradation: 2, 2
- Methane metabolism: 2, 2
- Oxidative phosphorylation: 2, 5
- tRNA Charging: 2, 2
- Nitrogen metabolism: 2, 1
- Sulfur metabolism: 2, 4
- Benzoate degradation: 1, 1
- Tetrahydrobiopterin metabolism: 1, 1
- Miscellaneous: 1, 0
- Selenoamino acid metabolism: 1, 1
- Biosynthesis of siderophore group nonribosomal peptides: 1, 1
- Lipoate metabolism: 1, 2
- Others: 1, 1